SRR9220487.asm1 (Gibbons-Lab/2021_microbiome_course_data): Pyruvate metabolism
Organism: an organism or community that the file does not name
20 reactions and 43 genes.
The model file names no subsystems; reactions are grouped by the subsystem or pathway that their identifiers have in BiGG, VMH, KEGG or MetaCyc, so a group may be only a fragment of its pathway.

- Acetate + ATP <-> Acetyl-adenylate + Diphosphate in the cytosol. AADb, encoded by k141_107_69.
- Acetyl-adenylate + Coenzyme A <-> Acetyl-CoA + AMP in the cytosol. AADa, encoded by k141_107_69.
- Acetaldehyde + Coenzyme A + Nicotinamide adenine dinucleotide <-> Acetyl-CoA + H+ + Nicotinamide adenine dinucleotide - reduced in the cytosol. Acetaldehyde dehydrogenase (acetylating) (EC 1.2.1.10), encoded by k141_122_42 or k141_152_35 or k141_2_17 or k141_33_43. Rhea 23288, 23289; KEGG R00228; MetaNetX MNXR95210.
- Acetyl-CoA + Phosphate <-> Acetyl phosphate + Coenzyme A in the cytosol. Phosphotransacetylase (EC 2.3.1.8), encoded by k141_122_45 or k141_122_50 or k141_45_87. Rhea 19521, 19522; KEGG R00230; MetaNetX MNXR103319.
- Acetate + ATP <-> Acetyl phosphate + ADP in the cytosol. Acetate kinase (EC 2.7.2.1, 2.7.2.15), encoded by k141_149_49 or k141_33_147 or k141_45_88. Rhea 11352, 11353; KEGG R00315; MetaNetX MNXR95269.
- Acetate + Succinyl-CoA <-> Acetyl-CoA + Succinate in the cytosol. Succinyl-CoA:acetate CoA transferase (EC 2.8.3.18), encoded by k141_64_81. Rhea 35711, 35712; KEGG R10343; MetaNetX MNXR104636.
- Hydroxy ethyl Thiamin diphosphate + Lipoamide <-> S-Acetyldihydrolipoamide + Thiamine diphosphate in the cytosol. 2-alpha-Hydroxyethylthiamine diphosphate lipoamide, encoded by k141_51_27.
- Acetate + ATP + Coenzyme A -> Acetyl-CoA + AMP + Diphosphate in the cytosol. Acetyl-CoA synthetase (EC 6.2.1.1), encoded by k141_107_69 or k141_110_44. Rhea 23176, 23177; KEGG R00235; MetaNetX MNXR95413.
- L-Lactaldehyde + Nicotinamide adenine dinucleotide <-> H+ + Methylglyoxal + Nicotinamide adenine dinucleotide - reduced in the cytosol. Alcohol dehydrogenase (L-lactaldehyde) (EC 1.1.1.21, 1.1.1.6, 1.1.1.78), encoded by k141_121_80 or k141_2_12. KEGG R02531, R10715; MetaNetX MNXR95715.
- Acetol cytosol + H+ + Nicotinamide adenine dinucleotide phosphate - reduced -> (S)-Propane-1,2-diol + Nicotinamide adenine dinucleotide phosphate in the cytosol. Aldose reductase (acetol), encoded by k141_32_102 or k141_33_44. MetaNetX MNXR95789.
- Flavin adenine dinucleotide oxidized + L-Malate -> Flavin adenine dinucleotide reduced + Oxaloacetate in the cytosol. (S)-Malate:(acceptor) oxidoreductase (EC 1.1.5.4), encoded by k141_109_160. Rhea 31291, 31292; KEGG R01257; MetaNetX MNXR97508.
- H+ + Oxaloacetate -> CO2 + Pyruvate in the cytosol. Oxaloacetate decarboxylase (EC 1.1.1.38, 1.1.1.40, 4.1.1.3), encoded by k141_122_50 or k141_149_48. Rhea 15641, 15642; KEGG R00217; MetaNetX MNXR102097.
- D-Lactate + Nicotinamide adenine dinucleotide <-> H+ + Nicotinamide adenine dinucleotide - reduced + Pyruvate in the cytosol. D-lactate dehydrogenase (EC 1.1.1.28), encoded by k141_109_79 or k141_33_7 or k141_57_13. Rhea 16369, 16370; KEGG R00704; MetaNetX MNXR101037.
- Coenzyme A + Pyruvate -> Acetyl-CoA + Formate in the cytosol. Pyruvate formate lyase (EC 2.3.1.54), encoded by k141_110_38 or k141_18_20 or k141_99_31 or (k141_110_38 and k141_99_32) or (k141_18_20 and k141_18_21) or (k141_18_20 and k141_99_154) or (k141_33_146 and k141_99_32) or (k141_99_154 and k141_99_155) or (k141_99_31 and k141_99_32) or (k141_110_38 and k141_99_31 and k141_99_32). Rhea 11844, 11845; KEGG R00212; MetaNetX MNXR102514.
- Coenzyme A + Flavodoxin (oxidized) - obsolete + H+ + Pyruvate -> Acetyl-CoA + CO2 + Flavodoxin (reduced) - obsolete in the cytosol. Pyruvate flavodoxin oxidoreductase (EC 1.2.7.-, 1.2.7.1), encoded by (k141_137_107 and k141_57_10) or (k141_57_10 and k141_64_59). KEGG R10866; MetaNetX MNXR102515.
- Reduced glutathione + D-Lactaldehyde + Nicotinamide adenine dinucleotide <-> H+ + (R)-S-Lactoylglutathione + Nicotinamide adenine dinucleotide - reduced in the cytosol. D-Lactaldehyde NAD+ oxidoreductase (glutathione-formylating), encoded by k141_2_12. KEGG R03082; MetaNetX MNXR101009.
- 2 Ferricytochrome c C42H52FeN8O6S2 + L-Lactate -> 2 Ferrocytochrome c C42H53FeN8O6S2 + Pyruvate in the cytosol. L LACD, encoded by k141_124_66. MetaNetX MNXR101095.
- ATP [cytosol] + H2O [cytosol] + Sodium [cytosol] -> ADP [cytosol] + H+ [cytosol] + Sodium [extracellular space] + Phosphate [cytosol]. Sodium transport out via ABC system (EC 3.6.3.15, 3.6.3.7), encoded by k141_155_43. Rhea 14633, 14634; MetaNetX MNXR101802.
- Acetaldehyde + H+ + Nicotinamide adenine dinucleotide - reduced <-> Ethanol + Nicotinamide adenine dinucleotide in the cytosol. Alcohol dehydrogenase  reverse rxn  acetaldehyde   ethanol (EC 1.1.1.1, 1.1.1.71), encoded by k141_107_88 or k141_110_4 or k141_123_4 or k141_14_3 or k141_2_12 or k141_2_42 or k141_33_273. Rhea 25290, 25291; KEGG R00754; MetaNetX MNXR95725.
- Ethanol + Nicotinamide adenine dinucleotide <-> Acetaldehyde + H+ + Nicotinamide adenine dinucleotide - reduced in the cytosol. Alcohol dehydrogenase (ethanol) (EC 1.1.1.1, 1.1.1.71), encoded by k141_122_40 or k141_123_4 or k141_14_3 or k141_152_35 or k141_2_12 or k141_32_102. Rhea 25290, 25291; KEGG R00754; MetaNetX MNXR95725.

Genes: k141_107_69, k141_122_42, k141_152_35, k141_2_17, k141_33_43, k141_149_49, k141_33_147, k141_45_88, k141_51_27, k141_110_44, k141_121_80, k141_2_12, k141_107_88, k141_110_4, k141_123_4, k141_14_3, k141_2_42, k141_33_273, k141_122_40, k141_32_102, k141_33_44, k141_109_160, k141_109_79, k141_33_7, k141_57_13, k141_124_66, k141_155_43, k141_122_50, k141_149_48, k141_110_38, k141_18_20, k141_99_31, k141_99_32, k141_18_21, k141_99_154, k141_33_146, k141_99_155, k141_137_107, k141_57_10, k141_64_59, k141_122_45, k141_45_87, k141_64_81